Arabinogalactan biosynthesis - Mycobacterium - Cupriavidus sp. USMAA2-4
KEGG pathway cuu00572
Organism: Cupriavidus sp. USMAA2-4 (Prokaryotes > Bacteria > Betaproteobacteria > Cupriavidus)
Projected from a reference pathway through KEGG orthologs, so not all of it need apply to this organism.
Class: Metabolism > Glycan biosynthesis and metabolism

Just like lipoarabinomannan (map00571), arabinogalactan (AG) is a major heteropolysaccharide found on the mycobacterium cell wall. AG consists of a linear galactan chain of galactofuranosyl (Galf) residues covalently connected to peptidoglycan (PG), with branches of three similar arabinan chains comprising arabinofuranosyl (Araf) residues. The non-reducing ends of arabinans are often covalently attached to the long fatty acids of mycolic acids. Thus, the covalently linked network of PG and mycolylated AG, termed the mycolyl-arabinogalactan-peptidoglycan (mAGP) complex, forms an exceptionally robust cell wall and provides a permeability barrier to antibiotics.

Reactions
Decaprenol phosphate + UDP-N-acetyl-D-glucosamine => GlcNAc-pyrophosphoryldecaprenol. UDP-N-acetyl-D-glucosamine + Decaprenol phosphate <=> UMP + GlcNAc-pyrophosphoryldecaprenol (R12075, EC 2.7.8.35). Catalysed by UDP-GlcNAc:undecaprenyl-phosphate/decaprenyl-phosphate GlcNAc-1-phosphate transferase: BKK79_15340.
GlcNAc-pyrophosphoryldecaprenol + dTDP-L-rhamnose => Rhamnosyl-N-acetyl-glucosaminyl-decaprenyl diphosphate. dTDP-L-rhamnose + GlcNAc-pyrophosphoryldecaprenol <=> dTDP + Rhamnosyl-N-acetyl-glucosaminyl-decaprenyl diphosphate (R12077, EC 2.4.1.289). Catalysed by N-acetylglucosaminyl-diphospho-decaprenol L-rhamnosyltransferase: BKK79_24575.
